One subsystem of EMBL GEMs Agathobaculum desmolans ATCC 43058, a genome-scale metabolic model of Agathobaculum desmolans ATCC 43058: 14 reactions and 16 genes.
The model file names no subsystems; reactions are grouped by the subsystem or pathway that their identifiers have in BiGG, VMH, KEGG or MetaCyc, so a group may be only a fragment of its pathway.

reaction | equation | compartment | EC | gene rule | PMID
3-deoxy-D-arabino-heptulosonate 7-phosphate synthetase | D-Erythrose 4-phosphate + H2O + Phosphoenolpyruvate → 2-Dehydro-3-deoxy-D-arabino-heptonate 7-phosphate + Phosphate | cytosol | 2.5.1.54 | WP_031473187.1 | -
3-dehydroquinate synthase | 2-Dehydro-3-deoxy-D-arabino-heptonate 7-phosphate → 3-Dehydroquinate + Phosphate | cytosol | 4.2.3.4 | WP_031473185.1 | -
3-dehydroquinate dehydratase, irreversible | 3-Dehydroquinate → 3-Dehydroshikimate + H2O | cytosol | 4.2.1.10 | WP_031474139.1 | -
Shikimate dehydrogenase | 3-Dehydroshikimate + H+ + NADPH ⇌ NADP+ + Shikimate | cytosol | 1.1.1.282 | WP_031473177.1 | -
Shikimate kinase | ATP + Shikimate → ADP + H+ + Shikimate 5-phosphate | cytosol | 2.7.1.71 | - | -
3-phosphoshikimate 1-carboxyvinyltransferase | Phosphoenolpyruvate + Shikimate 5-phosphate ⇌ 5-O-(1-Carboxyvinyl)-3-phosphoshikimate + Phosphate | cytosol | 2.5.1.19 | WP_031473179.1 | -
Chorismate synthase | 5-O-(1-Carboxyvinyl)-3-phosphoshikimate → Chorismate + Phosphate | cytosol | 4.2.3.5 | WP_031473183.1 | -
Chorismate mutase | Chorismate → Prephenate | cytosol | 5.4.99.5 | WP_031472782.1 or WP_031473181.1 or WP_031473187.1 | -
Prephenate dehydrogenase | NAD+ + Prephenate → 3-(4-Hydroxyphenyl)pyruvate + CO2 + NADH | cytosol | 1.3.1.12 | WP_031472536.1 or WP_031473179.1 | -
Tyrosine transaminase | 2-Oxoglutarate + L-Tyrosine ⇌ 3-(4-Hydroxyphenyl)pyruvate + L-Glutamate | cytosol | 2.6.1.1, 2.6.1.5, 2.6.1.57 | WP_031472010.1 or WP_031474668.1 or WP_031474990.1 or WP_031476551.1 or WP_078096905.1 | -
Phenylalanine transaminase | 2-Oxoglutarate + L-Phenylalanine ⇌ L-Glutamate + Phenylpyruvate | cytosol | 2.6.1.9 | WP_031472010.1 or WP_031474668.1 or WP_031474990.1 or WP_031476551.1 or WP_078096905.1 | -
Prephenate dehydratase | H+ + Prephenate → CO2 + H2O + Phenylpyruvate | cytosol | 4.2.1.91 | WP_031473181.1 | -
Tryptophanase (L-tryptophan) | H2O + L-Tryptophan ⇌ Indole + Ammonium + Pyruvate | cytosol | 4.1.99.1 | WP_031476732.1 | -
Tryptophan synthase (indole) | Indole + L-Serine → H2O + L-Tryptophan | cytosol | 4.2.1.20 | WP_031473573.1 | -

Subsystem: Tyrosine, Tryptophan, and Phenylalanine Metabolism